Path2Models BMID000000140279: Taurine and hypotaurine metabolism
Organism: Mycobacterium bovis BCG str. Mexico
8 reactions and 17 genes.
The model assigns no subsystems; reactions are grouped by the KEGG pathway of their KEGG reaction, so a group may be only a fragment of its pathway. Arrows are two-way because the pipeline did not curate directions.

- H2O + L-alanine zwitterion + NAD(+) ⇌ H(+) + NADH(2-) + NH4(+) + pyruvate in the intracellular. L-Alanine:NAD+ oxidoreductase (deaminating) (EC 1.4.1.1), encoded by BCGMEX_2790 or BCGMEX_2791 or BCGMEX_0346c or MetaCyc_GJXR_2828_MONOMER or MetaCyc_GJXR_2829_MONOMER. KEGG R00396.
- H2O + NAD(+) + L-glutamate ⇌ H(+) + NADH(2-) + NH4(+) + 2-oxoglutarate in the intracellular. L-glutamate:NAD+ oxidoreductase (deaminating) (EC 1.4.1.2, 1.4.1.3, 1.4.1.4), encoded by BCGMEX_2487c or BCGMEX_3923c or BCGMEX_3924c or MetaCyc_GJXR_2518_MONOMER. KEGG R00243.
- CO(2) + ammonioacetaldehyde + succinate(2-) + HSO(3)(-) ⇌ 2-oxoglutarate + taurine + dioxygen in the intracellular. Taurine, 2-oxoglutarate:O2 oxidoreductase (sulfite-forming) (EC 1.14.11.17), encoded by BCGMEX_3474. KEGG R05320.
- H(+) + L-cysteate(1-) ⇌ CO(2) + taurine in the intracellular. 3-Sulfo-L-alanine carboxy-lyase (taurine-forming) (EC 4.1.1.-, 4.1.1.15, 4.1.1.29), encoded by BCGMEX_3496c. KEGG R01682.
- H(+) + 3-sulfino-L-alanine ⇌ CO(2) + hypotaurine zwitterion in the intracellular. 3-Sulfino-L-alanine carboxy-lyase (EC 4.1.1.15, 4.1.1.29), encoded by BCGMEX_3496c. KEGG R02466.
- taurine + (5-L-Glutamyl)-peptide ⇌ a peptide + 5-Glutamyl-taurine in the intracellular. (5-L-glutamyl)-peptide:taurine 5-glutamyltransferase (EC 2.3.2.2), encoded by BCGMEX_0796c or BCGMEX_2398. KEGG R01687.
- CoA + acetyl phosphate(2-) ⇌ acetyl-CoA(4-) + phosphate in the intracellular. acetyl-CoA:phosphate acetyltransferase (EC 2.3.1.8), encoded by BCGMEX_0418 or MetaCyc_GJXR_422_MONOMER. KEGG R00230.
- acetyl phosphate(2-) + ADP ⇌ acetate + ATP in the intracellular. ATP:acetate phosphotransferase (EC 2.7.2.1, 2.7.2.15), encoded by BCGMEX_0419 or MetaCyc_GJXR_423_MONOMER. KEGG R00315.

Genes: BCGMEX_2790, BCGMEX_2791, BCGMEX_0346c, MetaCyc_GJXR_2828_MONOMER, MetaCyc_GJXR_2829_MONOMER, BCGMEX_2487c, BCGMEX_3923c, BCGMEX_3924c, MetaCyc_GJXR_2518_MONOMER, BCGMEX_3474, BCGMEX_0418, MetaCyc_GJXR_422_MONOMER, BCGMEX_3496c, BCGMEX_0796c, BCGMEX_2398, BCGMEX_0419, MetaCyc_GJXR_423_MONOMER